Pathway: Tryptophan metabolism - Flavobacterium psychrophilum V4-24
KEGG pathway fpw00380
Organism: Flavobacterium psychrophilum V4-24 (Prokaryotes > Bacteria > Bacteroidota > Flavobacterium)
Genes are placed on KEGG's reference pathway by orthology. The organism may not use every step.
Only part of this genome's gene assignments is listed here.
Class: Metabolism > Amino acid metabolism

Tryptophan metabolism, tryptophan => kynurenine => 2-aminomuconate (module M00038, partly present)
1) L-Tryptophan => L-Formylkynurenine. L-Tryptophan + Oxygen <=> L-Formylkynurenine (R00678, EC 1.13.11.11). Catalysed by tryptophan 2,3-dioxygenase: IA04_01030.
2) L-Formylkynurenine => L-Kynurenine. Reaction R01959.
3) L-Kynurenine => 3-Hydroxy-L-kynurenine. L-Kynurenine + Oxygen + NADPH + H+ <=> 3-Hydroxy-L-kynurenine + NADP+ + H2O (R01960, EC 1.14.13.9). Catalysed by kynurenine 3-monooxygenase: IA04_10795.
4) 3-Hydroxy-L-kynurenine => 3-Hydroxyanthranilate. 3-Hydroxy-L-kynurenine + H2O <=> 3-Hydroxyanthranilate + L-Alanine (R02668, EC 3.7.1.3). Catalysed by kynureninase: IA04_10810.
5) 3-Hydroxyanthranilate => 2-Amino-3-carboxymuconate semialdehyde. 3-Hydroxyanthranilate + Oxygen <=> 2-Amino-3-carboxymuconate semialdehyde (R02665, EC 1.13.11.6). Catalysed by 3-hydroxyanthranilate 3,4-dioxygenase: IA04_10925.
6) 2-Amino-3-carboxymuconate semialdehyde => 2-Aminomuconate semialdehyde. Reaction R04323.
7) 2-Aminomuconate semialdehyde => 2-Aminomuconate. Reaction R03889.

Further reactions
3-Hydroxyanthranilate => Cinnavalininate. 2 3-Hydroxyanthranilate + 4 Oxygen <=> Cinnavalininate + 2 Superoxide + 2 Hydrogen peroxide + 2 H+ (R02670, EC 1.11.1.21). Catalysed by catalase-peroxidase: IA04_08325.
Indole-3-acetaldehyde => Indole-3-acetate. Indole-3-acetaldehyde + NAD+ + H2O <=> Indole-3-acetate + NADH + H+ (R02678, EC 1.2.1.3). Catalysed by aldehyde dehydrogenase (NAD+): IA04_04085.
L-Formylkynurenine => Formylanthranilate. L-Formylkynurenine + H2O <=> Formylanthranilate + L-Alanine (R03936, EC 3.7.1.3). Catalysed by kynureninase: IA04_10810.
L-Kynurenine => Anthranilate. L-Kynurenine + H2O <=> Anthranilate + L-Alanine (R00987, EC 3.7.1.3). Catalysed by kynureninase: IA04_10810.
2-Oxoadipate => Glutaryl-CoA. 2-Oxoadipate + CoA + NAD+ <=> Glutaryl-CoA + CO2 + NADH + H+ (R01933, EC 1.2.1.-). Catalysed by dihydrolipoyl dehydrogenase: IA04_03450, IA04_08350; 2-oxoglutarate dehydrogenase E2 component (dihydrolipoamide succinyltransferase): IA04_02875, IA04_11835.
Glutaryl-CoA => Crotonoyl-CoA. Glutaryl-CoA + Electron-transferring flavoprotein <=> Crotonoyl-CoA + Reduced electron-transferring flavoprotein + CO2 (R02488, EC 1.3.8.6). Catalysed by glutaryl-CoA dehydrogenase: IA04_01630.
Acetoacetyl-CoA => Acetyl-CoA. 2 Acetyl-CoA <=> CoA + Acetoacetyl-CoA (R00238, EC 2.3.1.9). Catalysed by acetyl-CoA C-acetyltransferase: IA04_03775, IA04_07580.
5-Hydroxyindoleacetaldehyde => 5-Hydroxyindoleacetate. 5-Hydroxyindoleacetaldehyde + NAD+ + H2O <=> 5-Hydroxyindoleacetate + H+ + NADH (R04903, EC 1.2.1.3). Catalysed by aldehyde dehydrogenase (NAD+): IA04_04085.
